1196171.3 (emmamglass/PATHGENN): Vitamin B6 metabolism
Organism: Listeria monocytogenes serotype 4b str. 02-1103
12 reactions and 10 genes.
The model file names no subsystems; reactions are grouped by the subsystem or pathway that their identifiers have in BiGG, VMH, KEGG or MetaCyc, so a group may be only a fragment of its pathway.
Gene identifiers with a prefix, such as sli:Slin_6541, appear to be sequence matches in KEGG and can belong to other species.

- NADP + Pyridoxol <-> NADPH + Pyridoxal + H+ in the cytosol. PYRIDOXINE-4-DEHYDROGENASE-RXN (EC 1.1.1.65), encoded by sli:Slin_6541 or bur:Bcep18194_B2855 or gma:AciX8_4547 or cqf:GBG65_06315.
- ATP + Pyridoxal <-> Pyridoxal phosphate + ADP + H+ in the cytosol. Rxnbwi-11.D (EC 2.7.1.35), encoded by rsk:RSKD131_0231 or lmoq:LM6179_0973.
- 4-(Phosphonooxy)-threonine + H2O -> 4-Hydroxy-L-threonine + Phosphate in the cytosol. O-Phospho-4-hydroxy-L-threonine phospho-lyase (adding water) (EC 4.2.3.1), encoded by lmf:LMOf2365_2519.
- ATP + Pyridoxol <-> Pyridoxine phosphate + ADP + H+ in the cytosol. 2.7.1.35 (Plastidal) (EC 2.7.1.-), encoded by rsk:RSKD131_0231 or lmoq:LM6179_0973.
- O2 + Pyridoxine phosphate -> Pyridoxal phosphate + H2O2 in the cytosol. 1.4.3.5 (Plastidal), encoded by metz:METMT2_0748.
- PM + ATP <-> Pyridoxamine phosphate + ADP + H+ in the cytosol. 2.7.1.35 (Plastidal), encoded by rsk:RSKD131_0231 or lmoq:LM6179_0973.
- H2O + O2 + Pyridoxamine phosphate -> NH3 + Pyridoxal phosphate + H2O2 in the cytosol. 1.4.3.5 (Plastidal), encoded by metz:METMT2_0748.
- NAD + 4-(Phosphonooxy)-threonine <-> 2-Amino-3-oxo-4-phosphonooxybutyrate + NADH + H+ in the cytosol. NAD-dependent threonine 4-phosphate dehydrogenase (EC 1.1.1.262), encoded by rhj:HZY79_12550.
- H+ + 2-Amino-3-oxo-4-phosphonooxybutyrate -> 3-Amino-2-oxopropyl phosphate + CO2 in the cytosol. rxn05116, encoded by rhj:HZY79_12550.
- 4-(Phosphonooxy)-threonine + 2-Oxoglutarate <-> 2-Oxo-3-hydroxy-4-phosphobutanoate + L-Glutamate in the cytosol. O-Phospho-4-hydroxy-L-threonine:2-oxoglutarate aminotransferase (EC 2.6.1.52), encoded by lmf:LMOf2365_2816.
- O2 + Pyridoxol -> H2O2 + Pyridoxal in the cytosol. Pyridoxine:oxygen oxidoreductase (deaminating) (EC 1.1.3.12, 1.4.3.5), encoded by metz:METMT2_0748.
- PM + H2O + O2 -> NH3 + H2O2 + Pyridoxal in the cytosol. Pyridoxamine:oxygen oxidoreductase (deaminating) (EC 1.4.3.5), encoded by metz:METMT2_0748.

Genes: sli:Slin_6541, bur:Bcep18194_B2855, gma:AciX8_4547, cqf:GBG65_06315, lmf:LMOf2365_2519, rsk:RSKD131_0231, lmoq:LM6179_0973, rhj:HZY79_12550, lmf:LMOf2365_2816, metz:METMT2_0748